Alternate Carbon, Levulinate Metabolism in an organism or community that the file does not name
Subsystem of SRR9220085.asm1 (Gibbons-Lab/2021_microbiome_course_data), a genome-scale metabolic model of an organism or community that the file does not name. It holds 7 reactions and 1 gene.
The model file names no subsystems; reactions are grouped by the subsystem or pathway that their identifiers have in BiGG, VMH, KEGG or MetaCyc, so a group may be only a fragment of its pathway.

- 4 Oxopentanoate + ATP + CoA => 4 Oxopentanoyl CoA + AMP + Diphosphate in the cytosol. Levulinate CoA ligase, no gene assigned.
- 4 Oxopentanoyl CoA + H+ + NADH => 4 Hydroxypentanoyl CoA + NAD+ in the cytosol. 4 Oxopentanoyl CoA 4 dehydrogenase (NAD), encoded by k141_11_188.
- 4 Hydroxypentanoyl CoA + ATP => 4 Phosphooxypentanoyl CoA + ADP + H+ in the cytosol. 4 Hydroxypentanoyl CoA kinase, no gene assigned.
- 4 Phosphooxypentanoyl CoA => 3 Pentenoyl CoA + Phosphate in the cytosol. 4 (Phosphooxy pentanoyl CoA mutase, no gene assigned.
- 3 Pentenoyl CoA <=> 2 Pentenoyl CoA in the cytosol. 4 (Phosphooxy pentanoyl CoA mutase, no gene assigned.
- 2 Pentenoyl CoA + H2O => 3-Hydroxypentoyl-CoA in the cytosol. 4 (Phosphooxy pentanoyl CoA mutase, no gene assigned.
- 4 Oxopentanoyl CoA + H+ + NADPH => 4 Hydroxypentanoyl CoA + NADP+ in the cytosol. 4 Oxopentanoyl CoA 4 dehydrogenase (NADP), encoded by k141_11_188.